One subsystem of Rhodosporidium toruloides-GEM_v1.3.0 (SysBioChalmers/MESBcourse), a genome-scale metabolic model of Rhodotorula toruloides NP11: 490 reactions and 190 genes (part 1 of 4).
The model file names no subsystems; reactions are grouped by the subsystem or pathway that their identifiers have in BiGG, VMH, KEGG or MetaCyc, so a group may be only a fragment of its pathway.

- 0.100005 prot_M7WS43 [cytoplasm] + D-erythrose 4-phosphate [mitochondrion] + H2O [mitochondrion] + phosphoenolpyruvate [mitochondrion] => 7-phospho-2-dehydro-3-deoxy-D-arabino-heptonic acid [mitochondrion] + phosphate [mitochondrion]. 2-deoxy-D-arabino-heptulosonate 7-phosphate synthetase (EC 2.5.1.54), encoded by RHTO_02272. Rhea 14717; KEGG R01826; MetaNetX MNXR97218. Included by getModelFromHomology
- 0.0911293 prot_M7XJ78 [cytoplasm] + D-erythrose 4-phosphate [mitochondrion] + H2O [mitochondrion] + phosphoenolpyruvate [mitochondrion] => 7-phospho-2-dehydro-3-deoxy-D-arabino-heptonic acid [mitochondrion] + phosphate [mitochondrion]. 2-deoxy-D-arabino-heptulosonate 7-phosphate synthetase (EC 2.5.1.54), encoded by RHTO_03757. Rhea 14717; KEGG R01826; MetaNetX MNXR97218. Included by getModelFromHomology
- 0.00935725 prot_M7WE11 + (2S)-2-isopropyl-3-oxosuccinate + H+ => 4-methyl-2-oxopentanoate + CO2 in the cytoplasm. 2-oxo-4-methyl-3-carboxypentanoate decarboxylation (EC 2.6.1.42), encoded by RHTO_05760. Rhea 25078; KEGG R01652; MetaNetX MNXR102180. Included by getModelFromHomology
- 6.12449 prot_M7X6G2 + 4-methyl-2-oxopentanoate + H+ => 3-methylbutanal + CO2 in the cytoplasm. 4-methyl-2-oxopentanoate decarboxylase (EC 4.1.1.-), encoded by RHTO_00098. MetaNetX MNXR137950. Identified from homology to Yarrowia lipolytica
- 0.00645082 prot_M7XN51 + 3-methylbutanal + H+ + NADH => isoamylol + NAD in the cytoplasm. aldehyde dehydrogenase (isoamyl alcohol, NAD) (EC 1.1.1.-, 1.1.1.1, 1.1.1.284), encoded by RHTO_03062. Rhea 18529; KEGG R05685; MetaNetX MNXR138038. Included by getModelFromHomology
- 0.00647293 prot_M7X5K1 + 3-methylbutanal + H+ + NADH => isoamylol + NAD in the cytoplasm. aldehyde dehydrogenase (isoamyl alcohol, NAD) (EC 1.1.1.-, 1.1.1.1, 1.1.1.284), encoded by RHTO_03098. Rhea 18529; KEGG R05685; MetaNetX MNXR138038. Included by getModelFromHomology
- 0.326626 prot_M7XJI6 + 3-methylbutanal + H+ + NADH => isoamylol + NAD in the cytoplasm. aldehyde dehydrogenase (isoamyl alcohol, NAD) (EC 1.1.1.-, 1.1.1.1, 1.1.1.284), encoded by RHTO_03559. Rhea 18529; KEGG R05685; MetaNetX MNXR138038. Included by getModelFromHomology
- 0.00114158 prot_M7WTN9 + 3-methylbutanal + H+ + NADPH => isoamylol + NADP(+) in the cytoplasm. aldehyde dehydrogenase (isoamyl alcohol, NADP) (EC 1.1.1.2), encoded by RHTO_01922. Rhea 18525; KEGG R05686; MetaNetX MNXR138039. Included by getModelFromHomology
- 18.9004 prot_M7WN91 + acetaldehyde + H2O + NADP(+) => acetate + 2 H+ + NADPH in the cytoplasm. aldehyde dehydrogenase (acetaldehyde, NADP) (EC 1.2.1.4), encoded by RHTO_04310. Rhea 25298; KEGG R00711; MetaNetX MNXR95750. Included by getModelFromHomology
- 0.00218044 prot_M7XFR0 + acetate + ATP + CoA => acetyl-CoA + AMP + diphosphate in the cytoplasm. acetyl-CoA synthetase (EC 6.2.1.1), encoded by RHTO_08027. Rhea 23176; KEGG R00235; MetaNetX MNXR95413. Included by getModelFromHomology
- 11.523 prot_M7WL18 + 2 acetyl-CoA => acetoacetyl-CoA + CoA in the cytoplasm. acetyl-CoA C-acetyltransferase (EC 2.3.1.9), encoded by RHTO_02048. Rhea 21036; KEGG R00238; MetaNetX MNXR95194. Included by getModelFromHomology
- 3.22669 prot_M7XBA0 + acetoacetyl-CoA + acetyl-CoA + H2O => 3-hydroxy-3-methylglutaryl-CoA + CoA + H+ in the cytoplasm. hydroxymethylglutaryl CoA synthase (EC 2.3.3.10), encoded by RHTO_02305. Rhea 10188; KEGG R01978; MetaNetX MNXR100660;MNXR107257. Included by getModelFromHomology
- 1696.63 prot_M7XI04 + 3-hydroxy-3-methylglutaryl-CoA + 2 H+ + 2 NADPH => (R)-mevalonate + CoA + 2 NADP(+) in the cytoplasm. hydroxymethylglutaryl CoA reductase (EC 1.1.1.34), encoded by RHTO_04045. Rhea 15989; KEGG R02082; MetaNetX MNXR100659;MNXR107304;MNXR141048. Included by getModelFromHomology
- 0.175344 prot_M7WT61 + (R)-mevalonate + ATP => (R)-5-phosphomevalonic acid + ADP + H+ in the cytoplasm. mevalonate kinase (atp) (EC 2.7.1.36), encoded by RHTO_02122. Rhea 17065; KEGG R02245; MetaNetX MNXR101495;MNXR141925. Identified by MENECO to produce biomass components
- 4.33203 prot_M7WL39 + (R)-5-phosphomevalonic acid + ATP => (R)-5-diphosphomevalonic acid + ADP in the cytoplasm. phosphomevalonate kinase (EC 2.7.4.2), encoded by RHTO_02073. Rhea 16341; KEGG R03245; MetaNetX MNXR103043. Included by getModelFromHomology
- 2.1 prot_M7X109 + (R)-5-diphosphomevalonic acid + ATP => ADP + CO2 + isopentenyl diphosphate + phosphate in the cytoplasm. mevalonate pyrophoshate decarboxylase (EC 4.1.1.33), encoded by RHTO_06005. Rhea 23732; KEGG R01121; MetaNetX MNXR97776. Included by getModelFromHomology
- 0.333632 prot_M7WUP1 + isopentenyl diphosphate + prenyl diphosphate(3-) => diphosphate + geranyl diphosphate in the cytoplasm. dimethylallyltranstransferase (EC 2.5.1.1, 2.5.1.10), encoded by RHTO_01660. Rhea 22408; KEGG R01658; MetaNetX MNXR97512. Included by getModelFromHomology
- 0.256935 prot_M7WUP1 + geranyl diphosphate + isopentenyl diphosphate => farnesyl diphosphate + diphosphate in the cytoplasm. geranyltranstransferase (EC 2.5.1.1, 2.5.1.10), encoded by RHTO_01660. Rhea 19361; KEGG R02003; MetaNetX MNXR99634. Included by getModelFromHomology
- 0.335995 prot_M7WR53 + farnesyl diphosphate + isopentenyl diphosphate => geranylgeranyl diphosphate + diphosphate in the cytoplasm. farnesyltranstransferase (EC 2.5.1.-, 2.5.1.1, 2.5.1.10, 2.5.1.29), encoded by RHTO_02504. Rhea 17653; KEGG R02061; MetaNetX MNXR99650. Included by getModelFromHomology
- 4.78603 prot_M7WJI1 + 2 farnesyl diphosphate + H+ + NADPH => 2 diphosphate + NADP(+) + squalene in the cytoplasm. squalene synthase (EC 2.5.1.21), encoded by RHTO_02590. Rhea 32295; KEGG R06223; MetaNetX MNXR104529. Included by getModelFromHomology
- 21.3267 prot_M7X6W7 + acetaldehyde + H2O + NADP(+) => acetate + 2 H+ + NADPH in the cytoplasm. aldehyde dehydrogenase (acetaldehyde, NADP) (EC 1.2.1.4), encoded by RHTO_04425. Rhea 25298; KEGG R00711; MetaNetX MNXR95750. Included by getModelFromHomology
- 20.1433 prot_M7WKL7 + acetaldehyde + H2O + NADP(+) => acetate + 2 H+ + NADPH in the cytoplasm. aldehyde dehydrogenase (acetaldehyde, NADP) (EC 1.2.1.4), encoded by RHTO_05838. Rhea 25298; KEGG R00711; MetaNetX MNXR95750. Included by getModelFromHomology
- 3.13612 prot_M7WN91 + H2O + indol-3-ylacetaldehyde + NADP(+) => 2 H+ + indole-3-acetate + NADPH in the cytoplasm. aldehyde dehydrogenase (indole-3-acetaldehyde, NADP) (EC 1.2.1.4), encoded by RHTO_04310. MetaNetX MNXR95746. Included by getModelFromHomology
- 3.53872 prot_M7X6W7 + H2O + indol-3-ylacetaldehyde + NADP(+) => 2 H+ + indole-3-acetate + NADPH in the cytoplasm. aldehyde dehydrogenase (indole-3-acetaldehyde, NADP) (EC 1.2.1.4), encoded by RHTO_04425. MetaNetX MNXR95746. Included by getModelFromHomology
- 3.34237 prot_M7WKL7 + H2O + indol-3-ylacetaldehyde + NADP(+) => 2 H+ + indole-3-acetate + NADPH in the cytoplasm. aldehyde dehydrogenase (indole-3-acetaldehyde, NADP) (EC 1.2.1.4), encoded by RHTO_05838. MetaNetX MNXR95746. Included by getModelFromHomology
- 68.6721 prot_M7X6F0 + NADP(+) + zymosterol intermediate 1c => CO2 + H+ + NADPH + zymosterol intermediate 2 in the cytoplasm. C-3 sterol dehydrogenase (EC 1.1.1.170), encoded by RHTO_05176. Included by getModelFromHomology
- 14.3725 prot_M7WS89 + H+ + NADPH + zymosterol intermediate 2 => NADP(+) + zymosterol in the cytoplasm. C-3 sterol keto reductase (zymosterol) (EC 1.1.1.270), encoded by RHTO_07171. Rhea 33459; MetaNetX MNXR123719. Identified by MENECO to produce biomass components
- 0.00464206 prot_M7WR01 + D-glucose 6-phosphate + NADP(+) => 6-O-phosphono-D-glucono-1,5-lactone + H+ + NADPH in the cytoplasm. glucose 6-phosphate dehydrogenase (EC 1.1.1.49), encoded by RHTO_07853. Rhea 15841; KEGG R00835; MetaNetX MNXR99907. Included by getModelFromHomology
- 0.00245134 prot_M7WWW0 + 6-O-phosphono-D-glucono-1,5-lactone + H2O => 6-phospho-D-gluconate + H+ in the cytoplasm. 6-phosphogluconolactonase (EC 3.1.1.31), encoded by RHTO_07939. Rhea 12556; KEGG R02035; MetaNetX MNXR102539. Included by getModelFromHomology
- 0.199658 prot_M7X3Z4 + 6-phospho-D-gluconate + NADP(+) => CO2 + D-ribulose 5-phosphate + NADPH in the cytoplasm. phosphogluconate dehydrogenase (EC 1.1.1.44), encoded by RHTO_02788. Rhea 10116; KEGG R01528; MetaNetX MNXR100389. Included by getModelFromHomology
- 0.000254546 prot_M7WUP8 + D-ribulose 5-phosphate => ribose-5-phosphate in the cytoplasm. ribose-5-phosphate isomerase (EC 5.3.1.6), encoded by RHTO_06311. KEGG R01056; MetaNetX MNXR104084;MNXR106809. Included by getModelFromHomology
- 0.0461635 prot_M7WTV5 + ribose-5-phosphate => alpha-D-ribose 1-phosphate(2-) in the cytoplasm. phosphopentomutase (reversible) (EC 5.4.2.2, 5.4.2.7), encoded by RHTO_01766. KEGG R01057; MetaNetX MNXR103115;MNXR106810. Included by getModelFromHomology
- 0.0461635 prot_M7WTV5 + alpha-D-ribose 1-phosphate(2-) => ribose-5-phosphate in the cytoplasm. phosphopentomutase (EC 5.4.2.2, 5.4.2.7), encoded by RHTO_01766. KEGG R01057; MetaNetX MNXR103115;MNXR106810. Included by getModelFromHomology
- 0.042389 prot_M7WYL9 + ribose-5-phosphate => alpha-D-ribose 1-phosphate(2-) in the cytoplasm. phosphopentomutase (reversible) (EC 5.4.2.2, 5.4.2.7), encoded by RHTO_07820. KEGG R01057; MetaNetX MNXR103115;MNXR106810. Included by getModelFromHomology
- 0.042389 prot_M7WYL9 + alpha-D-ribose 1-phosphate(2-) => ribose-5-phosphate in the cytoplasm. phosphopentomutase (EC 5.4.2.2, 5.4.2.7), encoded by RHTO_07820. KEGG R01057; MetaNetX MNXR103115;MNXR106810. Included by getModelFromHomology
- 16.6734 prot_M7XKF0 + ATP + ribose-5-phosphate => AMP + H+ + PRPP in the cytoplasm. phosphoribosylpyrophosphate synthetase (EC 2.7.6.1), encoded by RHTO_02591. KEGG R01049; MetaNetX MNXR103215;MNXR106802. Included by getModelFromHomology
- 2.63491 prot_M7XRP3 + anthranilate + PRPP => diphosphate + N-(5-phospho-beta-D-ribosyl)anthranilate in the cytoplasm. anthranilate phosphoribosyltransferase (EC 2.4.2.18), encoded by RHTO_07763. Rhea 11768; KEGG R01073; MetaNetX MNXR95842. Included by getModelFromHomology
- 0.190575 prot_M7WRD1 + N-(5-phospho-beta-D-ribosyl)anthranilate => 1-(2-carboxyphenylamino)-1-deoxy-D-ribulose 5-phosphate in the cytoplasm. phosphoribosylanthranilate isomerase (EC 5.3.1.24), encoded by RHTO_02564. Rhea 21540; KEGG R03509; MetaNetX MNXR103156. Identified from homology to Yarrowia lipolytica
- 2.23196 prot_M7WRD1 + 1-(2-carboxyphenylamino)-1-deoxy-D-ribulose 5-phosphate + H+ => 1-C-(indol-3-yl)glycerol 3-phosphate + CO2 + H2O in the cytoplasm. indole-3-glycerol-phosphate synthase (EC 4.1.1.48, 4.1.3.27), encoded by RHTO_02564. Rhea 23476; KEGG R03508; MetaNetX MNXR100814. Included by getModelFromHomology
- 0.436741 prot_M7XHQ6 + 1-C-(indol-3-yl)glycerol 3-phosphate + L-serine => glyceraldehyde 3-phosphate + H2O + L-tryptophan in the cytoplasm. tryptophan synthase (indoleglycerol phosphate) (EC 4.2.1.20), encoded by RHTO_04213. Rhea 10532; KEGG R02722; MetaNetX MNXR104343;MNXR132685. Included by getModelFromHomology
- 5822.08 prot_M7X5F4 + dihydroxyacetone phosphate + glyceraldehyde 3-phosphate => D-fructose 1,6-bisphosphate in the cytoplasm. fructose-bisphosphate aldolase (reversible) (EC 4.1.2.13), encoded by RHTO_03043. Rhea 14729; KEGG R01068; MetaNetX MNXR99459;MNXR124532. Included by getModelFromHomology
- 0.174304 prot_M7XYF6 + D-fructose 1,6-bisphosphate + H2O => D-fructose 6-phosphate + phosphate in the cytoplasm. fructose-bisphosphatase (EC 3.1.3.11), encoded by RHTO_03046. Rhea 11064; MetaNetX MNXR99465. Included by getModelFromHomology
- 0.0262021 prot_M7WNZ9 + D-fructose 6-phosphate => D-glucose 6-phosphate in the cytoplasm. glucose-6-phosphate isomerase (reversible) (EC 5.3.1.9), encoded by RHTO_04058. MetaNetX MNXR102535. Included by getModelFromHomology
- 0.00615963 prot_M7WNZ9 + D-glucose 6-phosphate => D-fructose 6-phosphate in the cytoplasm. glucose-6-phosphate isomerase (EC 5.3.1.9), encoded by RHTO_04058. MetaNetX MNXR102535. Included by getModelFromHomology
- 0.621941 prot_M7WSE0 + D-fructose 6-phosphate + L-glutamine => alpha-D-glucosamine 6-phosphate + L-glutamate in the cytoplasm. glutamine-fructose-6-phosphate transaminase (EC 2.6.1.16), encoded by RHTO_02328. Rhea 13237; MetaNetX MNXR100107;MNXR106675. Included by getModelFromHomology
- 5.60865 prot_M7XCR6 + alpha-D-glucosamine 6-phosphate => alpha-D-glucosamine 1-phosphate in the cytoplasm. phosphoglucosamine mutase (reversible) (EC 5.4.2.3), encoded by RHTO_01639. Rhea 23424; KEGG R02060; MetaNetX MNXR102526. Included by getModelFromHomology
- 5.60865 prot_M7XCR6 + alpha-D-glucosamine 1-phosphate => alpha-D-glucosamine 6-phosphate in the cytoplasm. phosphoglucosamine mutase (EC 5.4.2.3), encoded by RHTO_01639. Rhea 23424; KEGG R02060; MetaNetX MNXR102526. Included by getModelFromHomology
- 0.0093281 prot_M7XIA6 + 2-oxoadipic acid + L-glutamate => 2-oxoglutarate + L-2-aminoadipate in the cytoplasm. 2-aminoadipate transaminase (EC 2.6.1.39, 2.6.1.57, 2.6.1.7), encoded by RHTO_07353. Rhea 12601; KEGG R01939; MetaNetX MNXR95160. Included by getModelFromHomology
- 0.0516737 prot_M7XIA6 + 2-oxoglutarate + L-2-aminoadipate => 2-oxoadipic acid + L-glutamate in the cytoplasm. 2-aminoadipate transaminase (reversible) (EC 2.6.1.39, 2.6.1.57, 2.6.1.7), encoded by RHTO_07353. Rhea 12601; KEGG R01939; MetaNetX MNXR95160. Included by getModelFromHomology
- 0.0203673 prot_M7WZC3 + L-glutamate + oxaloacetate => 2-oxoglutarate + L-aspartate in the cytoplasm. aspartate transaminase (reversible) (EC 2.6.1.1), encoded by RHTO_00425. Rhea 21824; KEGG R00355; MetaNetX MNXR96079. Included by getModelFromHomology
- 0.0257474 prot_M7WZC3 + 2-oxoglutarate + L-aspartate => L-glutamate + oxaloacetate in the cytoplasm. aspartate transaminase (EC 2.6.1.1), encoded by RHTO_00425. Rhea 21824; KEGG R00355; MetaNetX MNXR96079. Included by getModelFromHomology
- 0.845867 prot_M7XME8 + ATP + L-glutamate => ADP + L-gamma-glutamyl phosphate in the cytoplasm. glutamate 5-kinase (EC 2.7.2.11), encoded by RHTO_02811. Rhea 14877; KEGG R00239; MetaNetX MNXR100277. Included by getModelFromHomology
- 0.154165 prot_M7WDH6 + H+ + L-gamma-glutamyl phosphate + NADPH => L-glutamic 5-semialdehyde + NADP(+) + phosphate in the cytoplasm. glutamate-5-semialdehyde dehydrogenase (EC 1.2.1.41), encoded by RHTO_05993. Rhea 19541; KEGG R03313; MetaNetX MNXR99896. Included by getModelFromHomology
- 0.0626558 prot_M7WN97 + isocitrate + NADP(+) => 2-oxoglutarate + CO2 + NADPH in the cytoplasm. isocitrate dehydrogenase (NADP) (EC 1.1.1.42), encoded by RHTO_04315. Rhea 19629; KEGG R00267; MetaNetX MNXR100781;MNXR115983. Included by getModelFromHomology
- 0.940738 prot_M7WY92 + 2-oxoglutarate + H+ + L-glutamine + NADH => 2 L-glutamate + NAD in the cytoplasm. glutamate synthase (NADH2) (EC 1.4.1.14), encoded by RHTO_00025. Rhea 13753; KEGG R00093; MetaNetX MNXR100289. Included by getModelFromHomology
- 0.00395403 prot_M7X2E6 + 3-(imidazol-4-yl)-2-oxopropyl dihydrogen phosphate + L-glutamate => 2-oxoglutarate + L-histidinol phosphate in the cytoplasm. histidinol-phosphate transaminase (EC 2.6.1.9), encoded by RHTO_06254. Rhea 23744; KEGG R03243; MetaNetX MNXR95852. Included by getModelFromHomology
- 0.0107587 prot_M7WE11 + 2-oxoglutarate + L-isoleucine => (S)-3-methyl-2-oxopentanoate + L-glutamate in the cytoplasm. isoleucine transaminase (EC 2.6.1.42), encoded by RHTO_05760. Rhea 24801; KEGG R02199; MetaNetX MNXR96228. Included by getModelFromHomology
- 8.22856 prot_M7X6G2 + (S)-3-methyl-2-oxopentanoate + H+ => 2-methylbutanal + CO2 in the cytoplasm. 3-methyl-2-oxopentanoate decarboxylase (EC 4.1.1.-, 4.1.1.1, 4.1.1.43, 4.1.1.74), encoded by RHTO_00098. Rhea 21108; KEGG R03894; MetaNetX MNXR94925. Included by getModelFromHomology
- 0.00645082 prot_M7XN51 + 2-methylbutanal + H+ + NADH => 2-methylbutanol + NAD in the cytoplasm. aldehyde dehydrogenase (2-methylbutanol, NAD) (EC 1.1.1.-, 1.1.1.1, 1.1.1.284), encoded by RHTO_03062. MetaNetX MNXR95716. Included by getModelFromHomology
- 0.00647293 prot_M7X5K1 + 2-methylbutanal + H+ + NADH => 2-methylbutanol + NAD in the cytoplasm. aldehyde dehydrogenase (2-methylbutanol, NAD) (EC 1.1.1.-, 1.1.1.1, 1.1.1.284), encoded by RHTO_03098. MetaNetX MNXR95716. Included by getModelFromHomology
- 0.326626 prot_M7XJI6 + 2-methylbutanal + H+ + NADH => 2-methylbutanol + NAD in the cytoplasm. aldehyde dehydrogenase (2-methylbutanol, NAD) (EC 1.1.1.-, 1.1.1.1, 1.1.1.284), encoded by RHTO_03559. MetaNetX MNXR95716. Included by getModelFromHomology
- 0.0602198 prot_M7WPA0 + 2-methylbutanal + H+ + NADPH => 2-methylbutanol + NADP(+) in the cytoplasm. aldehyde dehydrogenase (2-methylbutanol, NADP) (EC 1.1.1.-, 1.1.1.2), encoded by RHTO_00641. MetaNetX MNXR95717. Included by getModelFromHomology
- 0.539375 prot_M7XE69 + NADP(+) + prephenate => 3-(4-hydroxyphenyl)pyruvate + CO2 + NADPH in the cytoplasm. prephenate dehydrogenase (NADP) (EC 1.3.1.13), encoded by RHTO_05944. Rhea 21640; KEGG R01730; MetaNetX MNXR103122. Included by getModelFromHomology
- 0.0145748 prot_M7X6L8 + 3-(4-hydroxyphenyl)pyruvate + L-glutamate => 2-oxoglutarate + L-tyrosine in the cytoplasm. tyrosine transaminase (EC 2.6.1.39, 2.6.1.57), encoded by RHTO_00143. Rhea 15093; KEGG R00734; MetaNetX MNXR105000. Identified by MENECO to produce biomass components
- 0.0423792 prot_M7WZC3 + 2-oxoglutarate + erythro-4-hydroxy-L-glutamic acid => 4-hydroxy-2-oxoglutarate + L-glutamate in the cytoplasm. L-erythro-4-hydroxyglutamate:2-oxoglutarate aminotransferase (EC 2.6.1.1), encoded by RHTO_00425. MetaNetX MNXR97908. Included by getModelFromHomology
- 0.0107587 prot_M7WE11 + (S)-3-methyl-2-oxopentanoate + L-glutamate => 2-oxoglutarate + L-isoleucine in the cytoplasm. isoleucine transaminase (reversible) (EC 2.6.1.42), encoded by RHTO_05760. Rhea 24801; KEGG R02199; MetaNetX MNXR96228. Included by getModelFromHomology
- 0.0128792 prot_M7WE11 + 2-oxoglutarate + L-leucine => 4-methyl-2-oxopentanoate + L-glutamate in the cytoplasm. leucine transaminase (EC 2.6.1.42), encoded by RHTO_05760. Rhea 18321; KEGG R01090; MetaNetX MNXR96229. Included by getModelFromHomology
- 0.0107587 prot_M7WE11 + 4-methyl-2-oxopentanoate + L-glutamate => 2-oxoglutarate + L-leucine in the cytoplasm. leucine transaminase (reversible) (EC 2.6.1.42), encoded by RHTO_05760. Rhea 18321; KEGG R01090; MetaNetX MNXR96229. Included by getModelFromHomology
- 435.594 prot_M7XAJ6 + 2-oxoglutarate + ornithine => L-glutamate + L-glutamic 5-semialdehyde in the cytoplasm. ornithine transaminase (EC 2.6.1.13), encoded by RHTO_02358. Rhea 25160; KEGG R00667; MetaNetX MNXR102220. Included by getModelFromHomology
- 0.0145748 prot_M7X6L8 + keto-phenylpyruvate + L-glutamate => 2-oxoglutarate + L-phenylalanine in the cytoplasm. phenylalanine transaminase (reversible) (EC 2.6.1.39, 2.6.1.57), encoded by RHTO_00143. Rhea 25152; MetaNetX MNXR126234. Identified by MENECO to produce biomass components
- 0.0145748 prot_M7X6L8 + 2-oxoglutarate + L-phenylalanine => keto-phenylpyruvate + L-glutamate in the cytoplasm. phenylalanine transaminase (EC 2.6.1.39, 2.6.1.57), encoded by RHTO_00143. Rhea 25152; MetaNetX MNXR126234. Identified by MENECO to produce biomass components
- 0.0136083 prot_M7X1I9 + keto-phenylpyruvate + L-glutamate => 2-oxoglutarate + L-phenylalanine in the cytoplasm. phenylalanine transaminase (reversible) (EC 2.6.1.39, 2.6.1.57), encoded by RHTO_07034. Rhea 25152; MetaNetX MNXR126234. Identified by MENECO to produce biomass components
- 0.0136083 prot_M7X1I9 + 2-oxoglutarate + L-phenylalanine => keto-phenylpyruvate + L-glutamate in the cytoplasm. phenylalanine transaminase (EC 2.6.1.39, 2.6.1.57), encoded by RHTO_07034. Rhea 25152; MetaNetX MNXR126234. Identified by MENECO to produce biomass components
- 0.0106039 prot_M7X1I9 + keto-phenylpyruvate + L-alanine => L-phenylalanine + pyruvate in the cytoplasm. phenylalanine transaminase (reversible) (EC 2.6.1.57, 2.6.1.7), encoded by RHTO_07034. Rhea 13053; MetaNetX MNXR125716. Identified by MENECO to produce biomass components
- 0.0136083 prot_M7X1I9 + L-phenylalanine + pyruvate => keto-phenylpyruvate + L-alanine in the cytoplasm. phenylalanine transaminase (EC 2.6.1.57, 2.6.1.7), encoded by RHTO_07034. Rhea 13053; MetaNetX MNXR125716. Identified by MENECO to produce biomass components
- 0.0466571 prot_M7X1I9 + keto-phenylpyruvate + L-tryptophan => indole-3-pyruvate + L-phenylalanine in the cytoplasm. tryptophan transaminase (EC 2.6.1.57, 2.6.1.7), encoded by RHTO_07034. Rhea 13741; MetaNetX MNXR125745. Identified by MENECO to produce biomass components
- 3.83801 prot_M7X6G2 + H+ + indole-3-pyruvate => CO2 + indol-3-ylacetaldehyde in the cytoplasm. indole-3-pyruvate decarboxylase (EC 4.1.1.-, 4.1.1.1, 4.1.1.43, 4.1.1.74), encoded by RHTO_00098. Rhea 18017; KEGG R01974; MetaNetX MNXR100837. Included by getModelFromHomology
- 0.00645082 prot_M7XN51 + H+ + indol-3-ylacetaldehyde + NADH => NAD + tryptophol in the cytoplasm. aldehyde dehydrogenase (tryptophol, NAD) (EC 1.1.1.-, 1.1.1.1, 1.1.1.284), encoded by RHTO_03062. Rhea 14873; KEGG R02679; MetaNetX MNXR95724. Included by getModelFromHomology
- 0.00647293 prot_M7X5K1 + H+ + indol-3-ylacetaldehyde + NADH => NAD + tryptophol in the cytoplasm. aldehyde dehydrogenase (tryptophol, NAD) (EC 1.1.1.-, 1.1.1.1, 1.1.1.284), encoded by RHTO_03098. Rhea 14873; KEGG R02679; MetaNetX MNXR95724. Included by getModelFromHomology
- 0.326626 prot_M7XJI6 + H+ + indol-3-ylacetaldehyde + NADH => NAD + tryptophol in the cytoplasm. aldehyde dehydrogenase (tryptophol, NAD) (EC 1.1.1.-, 1.1.1.1, 1.1.1.284), encoded by RHTO_03559. Rhea 14873; KEGG R02679; MetaNetX MNXR95724. Included by getModelFromHomology
- 0.0910284 prot_M7X6H1 + glyoxylate + L-alanine => L-glycine + pyruvate in the cytoplasm. alanine glyoxylate aminotransferase (EC 2.6.1.44), encoded by RHTO_05191. Rhea 24248; KEGG R00369; MetaNetX MNXR95618. Included by getModelFromHomology
- 0.0224557 prot_M7X852 + 5,10-methylenetetrahydrofolate + H2O + L-glycine => L-serine + THF in the cytoplasm. glycine hydroxymethyltransferase (reversible) (EC 2.1.2.1), encoded by RHTO_04131. Rhea 15481; MetaNetX MNXR100142;MNXR124474. Included by getModelFromHomology
- 0.287051 prot_M7X5H7 + L-homocysteine + L-serine => H2O + L-cystathionine in the cytoplasm. cystathionine beta-synthase (EC 4.2.1.22), encoded by RHTO_00024. Rhea 10112; KEGG R01290;R01289; MetaNetX MNXR97019;MNXR106903;MNXR138197;MNXR139033. Included by getModelFromHomology
- 1.92059 prot_M7WUV4 + H2O + L-cystathionine => 2-oxobutanoate + ammonium + L-cysteine in the cytoplasm. cystathionine g-lyase (EC 4.4.1.1), encoded by RHTO_01498. Rhea 14005; KEGG R01001; MetaNetX MNXR97012;MNXR134246. Included by getModelFromHomology
- 0.1918 prot_M7WWQ2 + L-cysteine + O-acetyl-L-homoserine => acetate + H+ + L-cystathionine in the cytoplasm. cystathionine gamma-synthase (EC 2.5.1.48), encoded by RHTO_00815. Rhea 30931; KEGG R03217; MetaNetX MNXR95637;MNXR134353. Included by getModelFromHomology
- 0.175344 prot_M7WT61 + H2O + L-cystathionine => 2-oxobutanoate + ammonium + L-cysteine in the cytoplasm. cystathionine g-lyase (EC 4.4.1.1), encoded by RHTO_02122. Rhea 14005; KEGG R01001; MetaNetX MNXR97012;MNXR134246. Included by getModelFromHomology
- 34.6385 prot_M7WWQ2 + L-cysteine + O-succinyl-L-homoserine => H+ + L-cystathionine + succinate in the cytoplasm. O-succinylhomoserine lyase (L-cysteine) (EC 4.4.1.1), encoded by RHTO_00815. Rhea 20397; KEGG R03260;R02508; MetaNetX MNXR104380;MNXR107552. Included by getModelFromHomology
- 3.09437 prot_M7WWQ2 + H+ + L-cystathionine + succinate => L-cysteine + O-succinyl-L-homoserine in the cytoplasm. O-succinylhomoserine lyase (L-cysteine) (reversible) (EC 4.4.1.1), encoded by RHTO_00815. Rhea 20397; KEGG R03260;R02508; MetaNetX MNXR104380;MNXR107552. Included by getModelFromHomology
- 21.4992 prot_M7WUV4 + L-cysteine + O-succinyl-L-homoserine => H+ + L-cystathionine + succinate in the cytoplasm. O-succinylhomoserine lyase (L-cysteine) (EC 4.4.1.1), encoded by RHTO_01498. Rhea 20397; KEGG R03260;R02508; MetaNetX MNXR104380;MNXR107552. Included by getModelFromHomology
- 1.92059 prot_M7WUV4 + H+ + L-cystathionine + succinate => L-cysteine + O-succinyl-L-homoserine in the cytoplasm. O-succinylhomoserine lyase (L-cysteine) (reversible) (EC 4.4.1.1), encoded by RHTO_01498. Rhea 20397; KEGG R03260;R02508; MetaNetX MNXR104380;MNXR107552. Included by getModelFromHomology
- 0.175344 prot_M7WT61 + L-cysteine + O-succinyl-L-homoserine => H+ + L-cystathionine + succinate in the cytoplasm. O-succinylhomoserine lyase (L-cysteine) (EC 4.4.1.1), encoded by RHTO_02122. Rhea 20397; KEGG R03260;R02508; MetaNetX MNXR104380;MNXR107552. Included by getModelFromHomology
- 0.175344 prot_M7WT61 + H+ + L-cystathionine + succinate => L-cysteine + O-succinyl-L-homoserine in the cytoplasm. O-succinylhomoserine lyase (L-cysteine) (reversible) (EC 4.4.1.1), encoded by RHTO_02122. Rhea 20397; KEGG R03260;R02508; MetaNetX MNXR104380;MNXR107552. Included by getModelFromHomology
- 0.0224557 prot_M7X852 + L-serine + THF => 5,10-methylenetetrahydrofolate + H2O + L-glycine in the cytoplasm. glycine hydroxymethyltransferase (EC 2.1.2.1), encoded by RHTO_04131. Rhea 15481; MetaNetX MNXR100142;MNXR124474. Included by getModelFromHomology
- 3.35175 prot_M7WW40 + 5-phosphoribosylamine + ATP + L-glycine => 5-phospho-ribosyl-glycineamide + ADP + H+ + phosphate in the cytoplasm. phosphoribosylglycinamidine synthetase (EC 6.3.3.1, 6.3.4.13), encoded by RHTO_01050. KEGG R04144; MetaNetX MNXR103139. Included by getModelFromHomology
- 0.247979 prot_M7WLN5 + 10-formyl-THF + 5-phospho-ribosyl-glycineamide => 5'-phosphoribosyl-N-formylglycineamide + H+ + THF in the cytoplasm. glycinamide ribotide transformylase (EC 2.1.2.2), encoded by RHTO_01888. Rhea 15053; MetaNetX MNXR99623. Included by getModelFromHomology
- 818.406 prot_M7XKV7 + 5'-phosphoribosyl-N-formylglycineamide + ATP + H2O + L-glutamine => 5'-phosphoribosyl-N-formylglycineamidine + ADP + H+ + L-glutamate + phosphate in the cytoplasm. 5'-phosphoribosylformyl glycinamidine synthetase (EC 6.3.5.3), encoded by RHTO_02389. KEGG R04463; MetaNetX MNXR139278. Included by getModelFromHomology
- 3.35175 prot_M7WW40 + 5'-phosphoribosyl-N-formylglycineamidine + ATP => 5'-phosphoribosyl-5-aminoimidazole + ADP + 2 H+ + phosphate in the cytoplasm. phopshoribosylaminoimidazole synthetase (EC 6.3.3.1, 6.3.4.13), encoded by RHTO_01050. KEGG R04208; MetaNetX MNXR139261. Included by getModelFromHomology
- 5.1004 prot_M7X5E3 + 3-phospho-hydroxypyruvate + L-glutamate => 2-oxoglutarate + 3-phospho-serine in the cytoplasm. phosphoserine transaminase (EC 2.6.1.52), encoded by RHTO_03027. Rhea 14329; KEGG R04173; MetaNetX MNXR103225. Included by getModelFromHomology
- 0.0499706 prot_M7X6L8 + 2-oxoglutarate + L-tryptophan => indole-3-pyruvate + L-glutamate in the cytoplasm. tryptophan transaminase (EC 2.6.1.39, 2.6.1.57), encoded by RHTO_00143. Rhea 14093; KEGG R00684; MetaNetX MNXR104947. Identified by MENECO to produce biomass components
- 0.0731212 prot_M7XGU7 + H+ + L-allysine + L-glutamate + NADPH => H2O + L-saccharopine + NADP(+) in the cytoplasm. saccharopine dehydrogenase (NADP, L-glutamate forming) (EC 1.5.1.10), encoded by RHTO_04540. Rhea 10020; KEGG R02315; MetaNetX MNXR104236. Included by getModelFromHomology
- 0.648153 prot_M7XJK5 + H2O + L-saccharopine + NAD => 2-oxoglutarate + H+ + L-lysine + NADH in the cytoplasm. saccharopine dehydrogenase (NAD, L-lysine forming) (EC 1.5.1.7), encoded by RHTO_03579. Rhea 12440; KEGG R00715; MetaNetX MNXR104237. Included by getModelFromHomology
- 0.0466571 prot_M7X1I9 + 2-oxoglutarate + L-tryptophan => indole-3-pyruvate + L-glutamate in the cytoplasm. tryptophan transaminase (EC 2.6.1.39, 2.6.1.57), encoded by RHTO_07034. Rhea 14093; KEGG R00684; MetaNetX MNXR104947. Identified by MENECO to produce biomass components
- 0.0136083 prot_M7X1I9 + 3-(4-hydroxyphenyl)pyruvate + L-glutamate => 2-oxoglutarate + L-tyrosine in the cytoplasm. tyrosine transaminase (EC 2.6.1.39, 2.6.1.57), encoded by RHTO_07034. Rhea 15093; KEGG R00734; MetaNetX MNXR105000. Identified by MENECO to produce biomass components
- 0.0349794 prot_M7X6L8 + 2-oxoglutarate + L-tyrosine => 3-(4-hydroxyphenyl)pyruvate + L-glutamate in the cytoplasm. tyrosine transaminase (reversible) (EC 2.6.1.39, 2.6.1.57), encoded by RHTO_00143. Rhea 15093; KEGG R00734; MetaNetX MNXR105000. Identified by MENECO to produce biomass components
- 0.0106039 prot_M7X1I9 + 3-(4-hydroxyphenyl)pyruvate + L-alanine => L-tyrosine + pyruvate in the cytoplasm. tyrosine transaminase (EC 2.6.1.57, 2.6.1.7), encoded by RHTO_07034. KEGG R09254; MetaNetX MNXR112689. Identified by MENECO to produce biomass components
- 0.03266 prot_M7X1I9 + 2-oxoglutarate + L-tyrosine => 3-(4-hydroxyphenyl)pyruvate + L-glutamate in the cytoplasm. tyrosine transaminase (reversible) (EC 2.6.1.39, 2.6.1.57), encoded by RHTO_07034. Rhea 15093; KEGG R00734; MetaNetX MNXR105000. Identified by MENECO to produce biomass components
- 0.0107587 prot_M7WE11 + 3-methyl-2-oxobutanoate + L-glutamate => 2-oxoglutarate + L-valine in the cytoplasm. valine transaminase (reversible) (EC 2.6.1.42), encoded by RHTO_05760. Rhea 24813; KEGG R01214; MetaNetX MNXR96230. Included by getModelFromHomology
- 0.00935725 prot_M7WE11 + 2-oxoglutarate + L-valine => 3-methyl-2-oxobutanoate + L-glutamate in the cytoplasm. valine transaminase (EC 2.6.1.42), encoded by RHTO_05760. Rhea 24813; KEGG R01214; MetaNetX MNXR96230. Included by getModelFromHomology
- 5.1195 prot_M7X6G2 + 3-methyl-2-oxobutanoate + H+ => CO2 + isobutyraldehyde in the cytoplasm. 3-methyl-2-oxobutanoate decarboxylase (EC 4.1.1.-, 4.1.1.1, 4.1.1.43, 4.1.1.74), encoded by RHTO_00098. MetaNetX MNXR94922. Included by getModelFromHomology
- 0.00645082 prot_M7XN51 + H+ + isobutyraldehyde + NADH => isobutanol + NAD in the cytoplasm. aldehyde dehydrogenase (isobutyl alcohol, NAD) (EC 1.1.1.-, 1.1.1.1, 1.1.1.284), encoded by RHTO_03062. MetaNetX MNXR95718. Included by getModelFromHomology
- 0.00647293 prot_M7X5K1 + H+ + isobutyraldehyde + NADH => isobutanol + NAD in the cytoplasm. aldehyde dehydrogenase (isobutyl alcohol, NAD) (EC 1.1.1.-, 1.1.1.1, 1.1.1.284), encoded by RHTO_03098. MetaNetX MNXR95718. Included by getModelFromHomology
- 0.326626 prot_M7XJI6 + H+ + isobutyraldehyde + NADH => isobutanol + NAD in the cytoplasm. aldehyde dehydrogenase (isobutyl alcohol, NAD) (EC 1.1.1.-, 1.1.1.1, 1.1.1.284), encoded by RHTO_03559. MetaNetX MNXR95718. Included by getModelFromHomology
- 0.0692247 prot_M7WTN9 + H+ + isobutyraldehyde + NADPH => isobutanol + NADP(+) in the cytoplasm. aldehyde dehydrogenase (isobutyl alcohol, NADP) (EC 1.1.1.2), encoded by RHTO_01922. MetaNetX MNXR95719. Included by getModelFromHomology
- 0.0712008 prot_M7XCG4 + H+ + isobutyraldehyde + NADPH => isobutanol + NADP(+) in the cytoplasm. aldehyde dehydrogenase (isobutyl alcohol, NADP) (EC 1.1.1.2), encoded by RHTO_01930. MetaNetX MNXR95719. Included by getModelFromHomology
- 0.0681224 prot_M7X080 + H+ + isobutyraldehyde + NADPH => isobutanol + NADP(+) in the cytoplasm. aldehyde dehydrogenase (isobutyl alcohol, NADP) (EC 1.1.1.2), encoded by RHTO_07249. MetaNetX MNXR95719. Included by getModelFromHomology
- 0.0686973 prot_M7XS16 + H+ + isobutyraldehyde + NADPH => isobutanol + NADP(+) in the cytoplasm. aldehyde dehydrogenase (isobutyl alcohol, NADP) (EC 1.1.1.2), encoded by RHTO_07889. MetaNetX MNXR95719. Included by getModelFromHomology
- 0.03266 prot_M7X1I9 + L-tyrosine + pyruvate => 3-(4-hydroxyphenyl)pyruvate + L-alanine in the cytoplasm. tyrosine transaminase (reversible) (EC 2.6.1.57, 2.6.1.7), encoded by RHTO_07034. KEGG R09254; MetaNetX MNXR112689. Identified by MENECO to produce biomass components
- 0.0426446 prot_M7X6G2 + H+ + pyruvate => acetaldehyde + CO2 in the cytoplasm. pyruvate decarboxylase (EC 4.1.1.-, 4.1.1.1, 4.1.1.43, 4.1.1.74), encoded by RHTO_00098. Rhea 45484; KEGG R00224; MetaNetX MNXR103379. Included by getModelFromHomology
- 4.67523 prot_M7X6G2 + 2 acetaldehyde => (R)-acetoin in the cytoplasm. acetaldehyde condensation (EC 4.1.1.-, 4.1.1.1, 4.1.1.43, 4.1.1.74), encoded by RHTO_00098. MetaNetX MNXR95211;MNXR123640. Included by getModelFromHomology
- 0.0426446 prot_M7X6G2 + acetaldehyde + H+ + pyruvate => (R)-acetoin + CO2 in the cytoplasm. pyruvate decarboxylase (acetoin-forming) (EC 4.1.1.-, 4.1.1.1, 4.1.1.43, 4.1.1.74), encoded by RHTO_00098. MetaNetX MNXR103380;MNXR123129. Included by getModelFromHomology
- 0.00303373 prot_M7XN51 + acetaldehyde + H+ + NADH => ethanol + NAD in the cytoplasm. alcohol dehydrogenase, (acetaldehyde to ethanol) (EC 1.1.1.1), encoded by RHTO_03062. Rhea 25290; KEGG R00754; MetaNetX MNXR95725. Included by getModelFromHomology
- 0.00353935 prot_M7XN51 + ethanol + NAD => acetaldehyde + H+ + NADH in the cytoplasm. alcohol dehydrogenase (ethanol to acetaldehyde) (EC 1.1.1.1), encoded by RHTO_03062. Rhea 25290; KEGG R00754; MetaNetX MNXR95725. Included by getModelFromHomology
- 0.00304413 prot_M7X5K1 + acetaldehyde + H+ + NADH => ethanol + NAD in the cytoplasm. alcohol dehydrogenase, (acetaldehyde to ethanol) (EC 1.1.1.1), encoded by RHTO_03098. Rhea 25290; KEGG R00754; MetaNetX MNXR95725. Included by getModelFromHomology
- 0.421697 prot_M7WQA8 + 3-phospho-serine + H2O => L-serine + phosphate in the cytoplasm. phosphoserine phosphatase (L-serine) (EC 3.1.3.3), encoded by RHTO_03868. Rhea 21208; KEGG R00582; MetaNetX MNXR103260. Identified from homology, manual curation
- 0.0187317 prot_M7X7J9 + L-serine => ammonium + pyruvate in the cytoplasm. L-serine deaminase (EC 4.3.1.17, 4.3.1.19), encoded by RHTO_04169. Rhea 19169; KEGG R00220;R00223; MetaNetX MNXR104339. Included by getModelFromHomology
- 0.437841 prot_M7X7Q0 + 1-C-(indol-3-yl)glycerol 3-phosphate + L-serine => glyceraldehyde 3-phosphate + H2O + L-tryptophan in the cytoplasm. tryptophan synthase (indoleglycerol phosphate) (EC 4.2.1.20), encoded by RHTO_04214. Rhea 10532; KEGG R02722; MetaNetX MNXR104343;MNXR132685. Included by getModelFromHomology
- glyceraldehyde 3-phosphate + NAD + phosphate => 1,3-bisphospho-D-glycerate + H+ + NADH in the cytoplasm. glyceraldehyde-3-phosphate dehydrogenase (EC 1.2.1.12), encoded by RHTO0S_19e00408g. Rhea 10300; KEGG R01061; MetaNetX MNXR100040. Included by getModelFromHomology
- 0.00211814 prot_M7XRQ3 + 1,3-bisphospho-D-glycerate => 2,3-bisphospho-D-glyceric acid + H+ in the cytoplasm. diphosphoglyceromutase (EC 5.4.2.11), encoded by RHTO_07773. Rhea 17765; KEGG R01662; MetaNetX MNXR107112. Included by getModelFromHomology
- 0.00211814 prot_M7XRQ3 + 2,3-bisphospho-D-glyceric acid + H+ => 1,3-bisphospho-D-glycerate in the cytoplasm. diphosphoglyceromutase (reversible) (EC 5.4.2.11), encoded by RHTO_07773. Rhea 17765; KEGG R01662; MetaNetX MNXR107112. Included by getModelFromHomology
- 1,3-bisphospho-D-glycerate + H+ + NADH => glyceraldehyde 3-phosphate + NAD + phosphate in the cytoplasm. glyceraldehyde-3-phosphate dehydrogenase (reversible) (EC 1.2.1.12), encoded by RHTO0S_19e00408g. Rhea 10300; KEGG R01061; MetaNetX MNXR100040. Included by getModelFromHomology
- 0.0242113 prot_M7WNF8 + glyceraldehyde 3-phosphate + NAD + phosphate => 1,3-bisphospho-D-glycerate + H+ + NADH in the cytoplasm. glyceraldehyde-3-phosphate dehydrogenase (EC 1.2.1.12), encoded by RHTO_01292. Rhea 10300; KEGG R01061; MetaNetX MNXR100040. Included by getModelFromHomology

Subsystem: Biosynthesis of antibiotics